Amino acid metabolism in an organism that the file does not name
Subsystem of OptFlux repository model iPC815, a genome-scale metabolic model of an organism that the file does not name. It holds 3 reactions and 2 genes.

1. L-glutamate 5-semialdehyde dehydratase, reversible
   L-Glutamate 5-semialdehyde <=> H+ + 1-Pyrroline-5-carboxylate + H2O  (cytosol)

2. 3-dehydroquinate dehydratase, EC 4.2.1.10
   3-Dehydroquinate => 3-Dehydroshikimate + H2O  (cytosol)
   Genes: YPO3660

3. arginine decarboxylase, EC 4.1.1.19
   H+ + L-arginine <=> CO2 + agmatine  (cytosol)
   Genes: YPO0929